Carbon fixation pathways in prokaryotes in Bacillus thuringiensis HD-789
Subsystem of Path2Models BMID000000142206, a genome-scale metabolic model of Bacillus thuringiensis HD-789. It holds 27 reactions and 57 genes.
The model assigns no subsystems; reactions are grouped by the KEGG pathway of their KEGG reaction, so a group may be only a fragment of its pathway. Arrows are two-way because the pipeline did not curate directions.

reaction | equation | compartment | EC | gene rule | PMID
Succinate:CoA ligase (ADP-forming) | ADP + phosphate + succinyl-CoA(5-) <=> CoA + succinate(2-) + ATP | intracellular | 6.2.1.4, 6.2.1.5 | BTF1_17465 or BTF1_17470 | -
Succinate:(acceptor) oxidoreductase | H(+) + succinate(2-) + FAD <=> H(+) + FADH2 + fumarate(2-) | intracellular | 1.3.5.1, 1.3.99.1 | BTF1_21125 or BTF1_21130 or BTF1_21135 | -
(S)-malate hydro-lyase (fumarate-forming) | H2O + fumarate(2-) <=> (S)-malate | intracellular | 4.2.1.2 | BTF1_00140 or BTF1_06300 | -
(S)-malate:NAD+ oxidoreductase | H(+) + NADH(2-) + oxaloacetate <=> NAD(+) + (S)-malate | intracellular | 1.1.1.299, 1.1.1.37, 1.1.1.38 | BTF1_21505 | -
succinyl-CoA:malate CoA-transferase | succinyl-CoA(5-) + (S)-malate <=> (S)-malyl-CoA + succinate(2-) | intracellular | 2.8.3.- | BTF1_17465 or BTF1_17470 | -
(S)-3-Hydroxybutanoyl-CoA:NAD+ oxidoreductase | H(+) + NADH(2-) + acetoacetyl-CoA(4-) <=> (S)-3-hydroxybutanoyl-CoA(4-) + NAD(+) | intracellular | 1.1.1.157, 1.1.1.211, 1.1.1.35 | BTF1_23560 or BTF1_25120 | -
(S)-3-Hydroxybutanoyl-CoA hydro-lyase | H2O + crotonoyl-CoA(4-) <=> (S)-3-hydroxybutanoyl-CoA(4-) | intracellular | 4.2.1.-, 4.2.1.116, 4.2.1.17, 4.2.1.55 | BTF1_21165 | -
isocitrate hydro-lyase (cis-aconitate-forming) | H2O + cis-aconitate(3-) <=> isocitrate(3-) | intracellular | 4.2.1.3 | BTF1_16120 | -
Isocitrate:NADP+ oxidoreductase (decarboxylating) | CO(2) + 2-oxoglutarate + NADPH <=> NADP(+) + isocitrate(3-) | intracellular | 1.1.1.42 | BTF1_21510 | -
3-oxopropanoate:NADP+ oxidoreductase (CoA-malonylating) | H(+) + malonyl-CoA(5-) + NADPH <=> CoA + 3-oxopropanoate + NADP(+) | intracellular | 1.2.1.-, 1.2.1.18, 1.2.1.75 | BTF1_08970 | -
5,10-methylenetetrahydrofolate:NADP+ oxidoreductase | (6R)-5,10-methylenetetrahydrofolate + NADP(+) <=> (6R)-5,10-methenyltetrahydrofolate + NADPH | intracellular | 1.5.1.5 | BTF1_19305 | -
5,10-Methenyltetrahydrofolate 5-hydrolase (decyclizing) | H2O + (6R)-5,10-methenyltetrahydrofolate <=> H(+) + 10-formyltetrahydrofolate(2-) | intracellular | 3.5.4.9, 6.3.4.3 | BTF1_19305 | -
Formate:tetrahydrofolate ligase (ADP-forming) | ATP + formate + (6S)-5,6,7,8-tetrahydrofolate <=> 10-formyltetrahydrofolate(2-) + ADP + phosphate | intracellular | 3.5.4.9, 6.3.4.3 | BTF1_08000 or BTF1_27545 or BTF1_27550 | -
formate:NADP+ oxidoreductase | formate + NADP(+) <=> CO(2) + NADPH | intracellular | 1.2.1.2, 1.2.1.43 | BTF1_00670 or BTF1_15620 | -
2-oxoglutarate:ferredoxin oxidoreductase (decarboxylating) | 2 H(+) + CO(2) + 2 reduced ferredoxin + succinyl-CoA(5-) <=> CoA + 2 oxidized ferredoxin + 2-oxoglutarate | intracellular | 1.2.7.3 | BTF1_16920 or BTF1_16925 or BTF1_04005 or BTF1_04010 or BTF1_11380 or BTF1_18150 or BTF1_19140 | -
pyruvate:ferredoxin 2-oxidoreductase (CoA-acetylating) | H(+) + CO(2) + reduced ferredoxin + acetyl-CoA(4-) <=> CoA + oxidized ferredoxin + pyruvate | intracellular | 1.2.7.-, 1.2.7.1 | BTF1_00260 or BTF1_11380 or BTF1_11385 or BTF1_11390 or BTF1_11395 or BTF1_18150 or BTF1_18155 or BTF1_18160 or BTF1_18165 or BTF1_19140 | -
Pyruvate:carbon-dioxide ligase (ADP-forming) | pyruvate + ATP + bicarbonate <=> H(+) + oxaloacetate + ADP + phosphate | intracellular | 6.4.1.1 | BTF1_18035 | -
acetyl-CoA:oxaloacetate C-acetyltransferase [(pro-S)-carboxymethyl-forming, ADP-phosphorylating] | CoA + citrate + ATP <=> acetyl-CoA(4-) + oxaloacetate + ADP + phosphate | intracellular | 2.3.3.8, 4.1.3.6 | BTF1_08940 or BTF1_21515 | -
Acetate:CoA ligase (AMP-forming) | diphosphate(3-) + AMP + acetyl-CoA(4-) <=> CoA + acetate + ATP | intracellular | 6.2.1.1 | BTF1_09965 or BTF1_21775 or BTF1_21850 | -
ATP:acetate phosphotransferase | acetyl phosphate(2-) + ADP <=> acetate + ATP | intracellular | 2.7.2.1, 2.7.2.15 | BTF1_21735 | -
Acetyl-CoA:acetyl-CoA C-acetyltransferase | CoA + acetoacetyl-CoA(4-) <=> 2 acetyl-CoA(4-) | intracellular | 2.3.1.16, 2.3.1.9 | BTF1_16175 or BTF1_18425 or BTF1_25125 | -
acetyl-CoA:phosphate acetyltransferase | CoA + acetyl phosphate(2-) <=> acetyl-CoA(4-) + phosphate | intracellular | 2.3.1.8 | BTF1_25420 | -
Acetyl-CoA:carbon-dioxide ligase (ADP-forming) | H(+) + malonyl-CoA(5-) + ADP + phosphate <=> acetyl-CoA(4-) + ATP + bicarbonate | intracellular | 6.4.1.2 | BTF1_09940 or BTF1_09945 or BTF1_13380 or BTF1_19320 or BTF1_19325 or BTF1_21545 or BTF1_21550 | -
phosphate:oxaloacetate carboxy-lyase (adding phosphate;phosphoenolpyruvate-forming) | H(+) + oxaloacetate + phosphate <=> CO(2) + H2O + phosphoenolpyruvate | intracellular | 4.1.1.31 | BTF1_22370 | -
ATP:pyruvate,water phosphotransferase | H2O + pyruvate + ATP <=> 2 H(+) + AMP + phosphoenolpyruvate + phosphate | intracellular | 2.7.9.2 | BTF1_12965 or BTF1_14025 or BTF1_21535 | -
citrate hydro-lyase (cis-aconitate-forming) | H2O + cis-aconitate(3-) <=> citrate | intracellular | 4.2.1.3, 4.2.1.4 | BTF1_16120 | -
Methylmalonyl-CoA epimerase | (R)-methylmalonyl-CoA(5-) <=> (S)-methylmalonyl-CoA(5-) | intracellular | 5.1.99.1 | BTF1_06945 | -